Pathway: Nitrogen cycle - Arcobacter porcinus
KEGG pathway apoc01310
Organism: Arcobacter porcinus (Prokaryotes > Bacteria > Campylobacterota > Arcobacter)
Projected from a reference pathway through KEGG orthologs, so not all of it need apply to this organism.
Class: Pathway map

This map is essentially the same as map00910 Nitrogen metabolism, but an emphasis here is how chemical compounds are transformed as a biogeochemical cycle and how different microorganisms are involved in specific transformation processes represented by KEGG module M numbers. They include: nitrogen fixation of converting atmospheric nitrogen to ammonia by diazotrophs, such as Rhizobium and Klebsiella, nitrification or oxidation of ammonia to nitrite and nitrate by denitrifying bacteria, such as Nitrosospira, denitrification or reduction of nitrate ultimately to molecular nitrogen by denitrifying bacteria, such as Pseudomonas, dissimilatory nitrate reduction from nitrate to ammonia by many bacteria including Enterobacteria, and annamox or anaerobic ammonium oxidation for conversion of nitrite and ammonium ion directly to molecular nitrogen by certain Planctomycetota. In the nitrogen cycle, eukaryotes are involved only in the energy-consuming assimilatory nitrate reduction. More details of organism groups responsible for each transformation step can be viewed from Taxonomy mapping.

Dissimilatory nitrate reduction, nitrate => ammonia (module M00530, partly present):
1. Nitrate => Nitrite. Nitrite + Acceptor + H2O <=> Nitrate + Reduced acceptor (R00798, EC 1.7.99.-). Catalysed by nitrate reductase (cytochrome): napA (APORC_1764); nitrate reductase (cytochrome), electron transfer subunit: napB (APORC_1767). Alternatively: 2 Ferrocytochrome + Nitrate <=> 2 Ferricytochrome + Nitrite + H2O (R03071, EC 1.9.6.1). Catalysed by nitrate reductase (cytochrome): napA.
2. Nitrite => Ammonia. Reaction R00787 or R05712. No gene is listed for this step.
